Unassigned in Escherichia coli 95 0943
Subsystem of AGORA2 Escherichia coli 95 0943, a genome-scale metabolic model of Escherichia coli 95 0943, version 2.01. It holds 5 reactions and 8 genes.

- ATP + H+ + Propionate => Propinol adenylate + Diphosphate in the cytosol. Propanoate:CoA ligase (AMP-forming) irreversible, encoded by WP_000078217.1 or EC950943_RS01150.
- Propinol adenylate + CoA <=> AMP + H+ + Propanoyl-CoA in the cytosol. Propinol Adenylate:Coa Ligase (AMP-Forming) Ec:6.2.1.17 Ec:6.2.1.1, encoded by EC950943_RS01150 or WP_000078217.1. MetaNetX MNXR5630.
- ATP + D-glycerate => 3-Phospho-D-glycerate + ADP + H+ in the cytosol. ATP:(R)-Glycerate 3-Phosphotransferase Ec:2.7.1.31, encoded by (WP_001301934.1 or WP_000706350.1 or EC950943_RS21440) or (EC950943_RS13865 or EC950943_RS09390). MetaNetX MNXR2756.
- Isocitrate + NADP+ <=> oxalatosuccinate(3-) + H+ + NADPH in the cytosol. Isocitrate:NADP+ Oxidoreductase (Decarboxylating) Ec:1.1.1.42, encoded by EC950943_RS16965. KEGG R01899; MetaNetX MNXR105340.
- oxalatosuccinate(3-) + H+ => 2-Oxoglutarate + CO2 in the cytosol. Oxalosuccinate:NADP+ Oxidoreductase (Decarboxylating) Ec:1.1.1.42, encoded by EC950943_RS16965. KEGG R00268; MetaNetX MNXR105305.

Genes: EC950943_RS16965, EC950943_RS01150, WP_000078217.1, WP_001301934.1, WP_000706350.1, EC950943_RS21440, EC950943_RS13865, EC950943_RS09390